AGORA2 Clostridioides difficile 050 P50 2011, a genome-scale metabolic model of Clostridioides difficile 050 P50 2011: subsystems with one or two reactions

Chlorocyclohexane and chlorobenzene degradation
- 2-Chloro-cis,cis-muconate + H+ <-> Hydrochloric Acid + trans-4-Carboxymethylenebut-2-en-4-olide in the cytosol. 2-chloro-2,5-dihydro-5-oxofuran-2-acetate lyase (decyclizing), encoded by WP_003431259.1 or WP_003430842.1.
- 2-Chloro-2,5-dihydro-5-oxofuran-2-acetate <-> 3-Chloro-cis,cis-muconate + H+ in the cytosol. (2R)-2-chloro-2,5-dihydro-5-oxofuran-2-acetate lyase (ring-opening), encoded by WP_003430842.1 or WP_003431259.1.

Cyanoamino acid metabolism
- L-3-Cyanoalanine + 2 H+ <-> 3-Aminopropiononitrile + CO2 in the cytosol. 3-cyano-L-alanine carboxy-lyase (3-aminopropiononitrile-forming), encoded by WP_003431030.1.
- (Z)-Phenylacetaldehyde oxime <-> Benzyl cyanide + H2O in the cytosol. (Z)-phenylacetaldehyde-oxime hydro-lyase, encoded by HMPREF1123_RS05855 or WP_003426251.1 or WP_003425842.1.

Tropane, piperidine and pyridine alkaloid biosynthesis
- Acetyl-CoA + Pseudotropine <-> Acetylpseudotropine + CoA in the cytosol. acetyl-CoA:pseudotropine O-acetyltransferase, encoded by ptb [WP_003420701.1] or WP_003430876.1 or WP_003432269.1.
- Acyl coenzyme A + Pseudotropine <-> CoA + H+ + O-Acylpseudotropine in the cytosol. acyl-CoA:pseudotropine O-acyltransferase, encoded by WP_003430876.1 or WP_003432269.1 or ptb [WP_003420701.1].

Phosphonate and phosphinate metabolism
- (2-Aminoethyl)phosphonate + Pyruvate -> L-alanine + Phosphonoacetaldehyde in the cytosol. 2 aminoethylphosphonate pyruvate transaminase (EC 2.6.1.37), encoded by HMPREF1123_RS0118975.

Tetrahydrobiopterin metabolism
- H2O + H+ + Sepiapterin <-> Ammonium + Xanthopterin-B2 in the cytosol. Sepiapterin aminohydrolase, encoded by HMPREF1123_RS17965.
- GTP + H2O -> 7,8-dihydroneopterin 3-triphosphate(4-) + Formate + H+ in the cytosol. GTP Cyclohydrolase I (EC 3.5.4.16), encoded by 997828.4.853_1.peg.

Atrazine degradation
- Biuret + H2O <-> Allophanate + Ammonium in the cytosol. biuret amidohydrolase, encoded by HMPREF1123_RS00990 or HMPREF1123_RS01860 or def [WP_003423696.1] or def [WP_003431159.1].
- Biuret + H2O + H+ <-> CO2 + Ammonium + Urea in the cytosol. Biuret amidohydrolase, encoded by HMPREF1123_RS01860 or def [WP_003423696.1] or def [WP_003431159.1] or HMPREF1123_RS00990.

C5-branched dibasic acid metabolism
- (3S)-Citryl-CoA <-> Acetyl-CoA + H+ + Oxaloacetate in the cytosol. (3S)-citryl-CoA oxaloacetate-lyase (acetyl-CoA-forming), encoded by WP_003428368.1 or HMPREF1123_RS14720 or WP_003429414.1.

Caffeine metabolism
- trans-caffeate + H+ <-> 3,4-Dihydroxystyrene + CO2 in the cytosol. Caffeate carboxy-lyase, encoded by WP_003431030.1.

Toluene degradation
- 4-Methylmuconolactone <-> 3-Methylmuconolactone in the cytosol. 4-Carboxymethyl-4-methylbut-2-en-1,4-olide methylmutase, encoded by WP_003425290.1.

Nucleotide sugar metabolism
- CDP-3,6-dideoxy-D-glucose <-> CDP-3,6-dideoxy-D-mannose in the cytosol. CDP-3,6-dideoxy-D-glucose 2-epimerase, encoded by HMPREF1123_RS13665 or WP_003428069.1.

Polyketide sugar unit biosynthesis
- CDP-4-dehydro-3-6-dideoxy-D-glucose + H2O + NAD+ <-> CDP-4-dehydro-6-deoxy-D-glucose + H+ + NADH in the cytosol. CDP-4-dehydro-3,6-dideoxy-D-glucose:NAD+ 3-oxydoreductase, encoded by WP_003430659.1.
- CDP-4-dehydro-3-6-dideoxy-D-glucose + H2O + NADP+ <-> CDP-4-dehydro-6-deoxy-D-glucose + H+ + NADPH in the cytosol. CDP-4-dehydro-3,6-dideoxy-D-glucose:NADP+ 3-oxydoreductase, encoded by WP_003430659.1.

Nicotine degradation
- 2,6-Dihydroxypseudooxynicotine + H2O <-> 2,6-Dihydroxypyridine + 4-Methylaminobutyrate + H+ in the cytosol. 2,6-dihydroxypseudooxynicotine hydrolase, encoded by HMPREF1123_RS06065.

Vitamin C metabolism
- (4R,5S)-4,5,6-trihydroxy-2,3-dioxohexanoate + H2O -> CO2 + L-lyxonate in the cytosol. 2, 3-Dioxo-L-Gulonate Decarboxylase (L-Lyxonate-Forming) (EC 4.1.1.-), encoded by WP_003431030.1.
- (4R,5S)-4,5,6-trihydroxy-2,3-dioxohexanoate + H2O -> CO2 + L-xylonate in the cytosol. 2, 3-Dioxo-L-Gulonate Decarboxylase (L-Xylonate-Forming) (EC 4.1.1.-), encoded by WP_003431030.1.

Alkaloid synthesis
- ecgonine <-> pseudoecgonine in the cytosol. Ecgonine Isomerase, cytoplasmic, encoded by HMPREF1123_RS13940.

Ascorbate and aldarate metabolism
- D-Galactarate -> 5-Dehydro-4-deoxy-D-glucarate + H2O in the cytosol. galactarate dehydratase (EC 4.2.1.42), encoded by WP_003439843.1.
- L-gulono-1,4-lactone + H2O <-> L-gulonate + H+ in the cytosol. L-Gulono-1,4-lactone lactonohydrolase, encoded by WP_003425914.1.

tRNA Charging
- L-Glutamyl-tRNA(Glu) + H+ + NADPH -> L-Glutamate 1-semialdehyde + NADP+ + tRNA (Glu) in the cytosol. glutamyl-tRNA reductase (EC 1.2.1.70), no gene assigned.
- ATP + L-glutamate + tRNA (Glu) -> AMP + L-Glutamyl-tRNA(Glu) + Diphosphate in the cytosol. Glutamyl-tRNA synthetase (EC 6.1.1.17), encoded by HMPREF1123_RS15600.

Bile acid synthesis
- 3a,7a-Dihydroxy-5b-24-oxocholestanoyl-CoA + CoA -> chenodeoxycholoyl coenzyme a + Propanoyl-CoA in the cytosol. Propanoyl Coenzyme A C-Acyltransferase cytosolic, encoded by HMPREF1123_RS00520.
- NAD+ + 5beta-cholestane-3alpha,7alpha,26-triol <-> H+ + NADH + 3alpha,7alpha-dihydroxy-5beta-cholestan-26-al in the cytosol. Alcohol Dehydrogenase Bile Acid Biosynthesis, encoded by HMPREF1123_RS18050 or WP_003425185.1 or HMPREF1123_RS16565 or WP_003427303.1 or HMPREF1123_RS18565 or HMPREF1123_RS07450 or WP_003428681.1 or HMPREF1123_RS16705.

Biosynthesis of siderophore group nonribosomal peptides
- H2O + Isochorismate -> 2,3-Dihydro-2,3-dihydroxybenzoate + Pyruvate in the cytosol. isochorismatase (EC 3.3.2.1), encoded by HMPREF1123_RS09345 or WP_003429378.1 or HMPREF1123_RS14825.
- Isochorismate -> Pyruvate + Salicylic acid, o-Hydroxybenzoic acid in the cytosol. Isochorismate pyruvate-lyase (salicylate-forming) (EC 4.1.99.-), encoded by WP_003425183.1 or HMPREF1123_RS10890.

Lipopolysaccharide biosynthesis
- CTP + 3-Deoxy-D-manno-2-octulosonate -> CMP-3-deoxy-D-manno-octulosonate + Diphosphate in the cytosol. 3-deoxy-manno-octulosonate cytidylyltransferase (EC 2.7.7.38), encoded by HMPREF1123_RS05150 or WP_003430600.1.

Taurine and hypotaurine metabolism
- L-cysteate(1-) + H+ -> CO2 + Taurine in the cytosol. 3-Sulfoalanine Carboxy-Lyase (EC 4.1.1.15, 4.1.1.29), encoded by WP_004453555.1 or WP_003427634.1 or HMPREF1123_RS13305.
- L-arginine + Taurine <-> Ornithine + Taurocyamine in the cytosol. L-arginine:taurine amidinotransferase, encoded by HMPREF1123_RS07385 or HMPREF1123_RS05285 or fsa [WP_003423115.1] or HMPREF1123_RS18570.

Histone phosphorylation
- Protein serine <-> [Protein]-D-serine in the cytosol. [Protein]-L-serine epimerase, encoded by HMPREF1123_RS04035 or murI [WP_003425992.1].
- ATP + Protein histidine -> ADP + H+ + Protein N-pros-phosphohistidine in the cytosol. ATP:protein-L-histidine N(pi)-phosphotransferase, encoded by HMPREF1123_RS02810 or KNZ77_RS05735 [WP_003438096.1].

Limonene and pinene degradation
- cis-2-Methyl-5-isopropylhexa-2,5-dienal + H2O + NAD+ <-> cis-2-Methyl-5-isopropylhexa-2,5-dienoic acid + 2 H+ + NADH in the cytosol. cis-2-Methyl-5-isopropylhexa-2,5-dienal dehydrogenase, encoded by WP_003428055.1 or HMPREF1123_RS17420.
- H2O + NAD+ + trans-2-Methyl-5-isopropylhexa-2,5-dienal <-> 2 H+ + NADH + trans-2-Methyl-5-isopropylhexa-2,5-dienoic acid in the cytosol. trans-2-Methyl-5-isopropylhexa-2,5-dienal dehydrogenase, encoded by HMPREF1123_RS17420 or WP_003428055.1.

Primary amine metabolism
- H2O + N-Methyl-2-oxoglutaramate <-> 2-Oxoglutarate + methylammonium in the cytosol. N-Methyl-2-oxoglutaramate methylamidohydrolase, encoded by KNZ77_RS18300 [WP_003429214.1] or WP_021427410.1.

Chloroalkane and chloroalkene degradation
- Acetaldehyde + CO2 -> H+ + 3-oxopropanoate in the cytosol. 3-oxopropanoate synthase (EC 4.1.1.-), encoded by WP_003431030.1.

Naphthalene degradation
- 2-Methylnaphthalene + Fumarate -> Naphthyl-2-methyl-succinic acid in the cytosol. Spore photoproduct lyase (EC 4.1.99.-), encoded by WP_003425183.1 or HMPREF1123_RS10890.

Oxalate metabolism
- ATP + CoA + H+ + oxalate(2-) <-> AMP + oxalyl-CoA + Diphosphate in the cytosol. Oxalate:CoA ligase (AMP-forming) (EC 6.2.1.8), encoded by HMPREF1123_RS06025 or WP_003425758.1.

Oxidative phosphorylation
- H2O + Diphosphate -> H+ + 2 phosphate in the cytosol. Inorganic Diphosphatase (EC 3.6.1.1), encoded by HMPREF1123_RS18045 or WP_003427831.1.

Vitamin A metabolism
- NAD+ + All-trans-Retinol <-> H+ + NADH + All-trans-Retinal in the cytosol. Retinol Dehydrogenase (All-Trans) (EC 1.1.1.1, 1.1.1.105), encoded by HMPREF1123_RS18565 or HMPREF1123_RS07450 or WP_003428681.1 or HMPREF1123_RS16705 or WP_003425185.1 or HMPREF1123_RS18050 or WP_003427303.1 or HMPREF1123_RS16565.
- All-trans-Retinol <-> 11-cis-retinol in the cytosol. Retinol Isomerase (11-Cis) (EC 5.2.1.7), encoded by WP_003429566.1.

Lipoate metabolism
- ATP + Lipoate <-> lipoyl-AMP(1-) + Diphosphate in the cytosol. RE1944 (EC 2.3.1.65), encoded by HMPREF1123_RS15575 or HMPREF1123_RS12510 or HMPREF1123_RS00460.

Isoquinoline alkaloid biosynthesis
- 1,2-Dehydroreticulinium + NADPH <-> NADP+ + (R)-Reticuline in the cytosol. (R)-reticuline:NADP+ oxidoreductase, encoded by WP_003430832.1 or WP_003430616.1.

Carbon fixation in photosynthetic organisms
- H2O + Sedoheptulose 1,7-bisphosphate -> phosphate + Sedoheptulose 7-phosphate in the cytosol. Sedoheptulose 1,7-bisphosphate 1-phosphohydrolase, encoded by HMPREF1123_RS12530 or HMPREF1123_RS04885 or WP_003432236.1.

Selenoamino acid metabolism
- H2O + Se-Adenosylselenohomocysteine -> Adenosine + Selenohomocysteine in the cytosol. Se-Adenosylselenohomocysteine Hydrolase (EC 3.3.1.1), encoded by HMPREF1123_RS09345 or HMPREF1123_RS14825 or WP_003429378.1.
- ATP + H2O + Selenide -> AMP + phosphate + Selenophosphate in the cytosol. Selenophosphate Synthase (EC 2.7.9.3), encoded by HMPREF1123_RS08260 or (HMPREF1123_RS11615 or WP_003432448.1).

ROS detoxification
- 2 H+ + 2 superoxide -> Hydrogen peroxide + O2 in the cytosol. Superoxide Dismutase (EC 1.15.1.1), encoded by HMPREF1123_RS00345.
- Hydrogen peroxide + Reduced thioredoxin -> 2 H2O + Oxidized thioredoxin in the cytosol. hydrogen peroxide reductase (thioredoxin) (EC 1.11.1.7), encoded by WP_003427418.1 or HMPREF1123_RS07515 or HMPREF1123_RS14470 or HMPREF1123_RS00635.

Others
- ATP + Dephospho-CoA + H+ <-> Adenine + 2-(5-triphosphoribosyl)-3-dephospho-CoA in the cytosol. triphosphoribosyl-dephospho-CoA synthase, encoded by HMPREF1123_RS01805 or HMPREF1123_RS05775 or WP_003425878.1.
- H2O + Peptide-L-methionine + Oxidized thioredoxin <-> Peptide-L-methionine (R)-S-oxide + Reduced thioredoxin in the cytosol. Peptide-methionine thioredoxin-disulfide S-oxidoreductase, encoded by HMPREF1123_RS04985.

Unassigned
- ATP + D-glycerate -> 3-Phospho-D-glycerate + ADP + H+ in the cytosol. ATP:(R)-Glycerate 3-Phosphotransferase Ec:2.7.1.31, encoded by (HMPREF1123_RS18465 or WP_003427250.1) or HMPREF1123_RS03745.